Transport [c, ce] in Saccharomyces cerevisiae S288C
Subsystem of The Consensus Genome-Scale Metabolic Model of Yeast (hongzhonglu/digital_cell_course), a genome-scale metabolic model of Saccharomyces cerevisiae S288C. It holds 29 reactions and 2 genes.

1. (1->3)-beta-D-glucan transport (r_1543)
   (1->3)-beta-D-glucan [cell envelope] <-> (1->3)-beta-D-glucan [cytoplasm]

2. choline transport (r_1684)
   choline [cell envelope] <-> choline [cytoplasm]
   Genes: HNM1 [YGL077C] or PNS1 [YOR161C]

3. ATP transport, cytoplasm-cell envelope (r_3601)
   ATP [cytoplasm] <-> ATP [cell envelope]

4. ADP transport, cytoplasm-cell envelope (r_3602)
   ADP [cytoplasm] <-> ADP [cell envelope]

5. H+ transport, cytoplasm-cell envelope (r_3603)
   H+ [cytoplasm] <-> H+ [cell envelope]

6. palmitate transport, cell envelope-cytoplasm (r_3608)
   palmitate [cell envelope] <-> palmitate [cytoplasm]

7. palmitoleate transport, cell envelope-cytoplasm (r_3609)
   palmitoleate [cell envelope] <-> palmitoleate [cytoplasm]

8. stearate transport, cell envelope-cytoplasm (r_3610)
   stearate [cell envelope] <-> stearate [cytoplasm]

9. oleate transport, cell envelope-cytoplasm (r_3611)
   oleate [cell envelope] <-> oleate [cytoplasm]

10. icosanoyl-CoA transport, cell envelope-cytoplasm (r_3612)
   icosanoyl-CoA [cell envelope] <-> icosanoyl-CoA [cytoplasm]

11. docosanoyl-CoA transport, cell envelope-cytoplasm (r_3613)
   docosanoyl-CoA [cell envelope] <-> docosanoyl-CoA [cytoplasm]

12. tetracosanoyl-CoA transport, cell envelope-cytoplasm (r_3614)
   tetracosanoyl-CoA [cell envelope] <-> tetracosanoyl-CoA [cytoplasm]

13. hexacosanoyl-CoA transport, cell envelope-cytoplasm (r_3615)
   hexacosanoyl-CoA [cell envelope] <-> hexacosanoyl-CoA [cytoplasm]

14. 1-phosphatidyl-1D-myo-inositol 4,5-bisphosphate (1-16:0, 2-16:1) transport, cell envelope-cytoplasm (r_3616)
   1-phosphatidyl-1D-myo-inositol 4,5-bisphosphate (1-16:0, 2-16:1) [cell envelope] <-> 1-phosphatidyl-1D-myo-inositol 4,5-bisphosphate (1-16:0, 2-16:1) [cytoplasm]

15. 1-phosphatidyl-1D-myo-inositol 4,5-bisphosphate (1-16:1, 2-16:1) transport, cell envelope-cytoplasm (r_3617)
   1-phosphatidyl-1D-myo-inositol 4,5-bisphosphate (1-16:1, 2-16:1) [cell envelope] <-> 1-phosphatidyl-1D-myo-inositol 4,5-bisphosphate (1-16:1, 2-16:1) [cytoplasm]

16. 1-phosphatidyl-1D-myo-inositol 4,5-bisphosphate (1-18:0, 2-16:1) transport, cell envelope-cytoplasm (r_3618)
   1-phosphatidyl-1D-myo-inositol 4,5-bisphosphate (1-18:0, 2-16:1) [cell envelope] <-> 1-phosphatidyl-1D-myo-inositol 4,5-bisphosphate (1-18:0, 2-16:1) [cytoplasm]

17. 1-phosphatidyl-1D-myo-inositol 4,5-bisphosphate (1-18:1, 2-16:1) transport, cell envelope-cytoplasm (r_3619)
   1-phosphatidyl-1D-myo-inositol 4,5-bisphosphate (1-18:1, 2-16:1) [cell envelope] <-> 1-phosphatidyl-1D-myo-inositol 4,5-bisphosphate (1-18:1, 2-16:1) [cytoplasm]

18. 1-phosphatidyl-1D-myo-inositol 4,5-bisphosphate (1-16:0, 2-18:1) transport, cell envelope-cytoplasm (r_3620)
   1-phosphatidyl-1D-myo-inositol 4,5-bisphosphate (1-16:0, 2-18:1) [cell envelope] <-> 1-phosphatidyl-1D-myo-inositol 4,5-bisphosphate (1-16:0, 2-18:1) [cytoplasm]

19. 1-phosphatidyl-1D-myo-inositol 4,5-bisphosphate (1-16:1, 2-18:1) transport, cell envelope-cytoplasm (r_3621)
   1-phosphatidyl-1D-myo-inositol 4,5-bisphosphate (1-16:1, 2-18:1) [cell envelope] <-> 1-phosphatidyl-1D-myo-inositol 4,5-bisphosphate (1-16:1, 2-18:1) [cytoplasm]

20. 1-phosphatidyl-1D-myo-inositol 4,5-bisphosphate (1-18:0, 2-18:1) transport, cell envelope-cytoplasm (r_3622)
   1-phosphatidyl-1D-myo-inositol 4,5-bisphosphate (1-18:0, 2-18:1) [cell envelope] <-> 1-phosphatidyl-1D-myo-inositol 4,5-bisphosphate (1-18:0, 2-18:1) [cytoplasm]

21. 1-phosphatidyl-1D-myo-inositol 4,5-bisphosphate (1-18:1, 2-18:1) transport, cell envelope-cytoplasm (r_3623)
   1-phosphatidyl-1D-myo-inositol 4,5-bisphosphate (1-18:1, 2-18:1) [cell envelope] <-> 1-phosphatidyl-1D-myo-inositol 4,5-bisphosphate (1-18:1, 2-18:1) [cytoplasm]

22. 1-phosphatidyl-1D-myo-inositol 4-phosphate (1-16:0, 2-16:1) transport, cell envelope-cytoplasm (r_3624)
   1-phosphatidyl-1D-myo-inositol 4-phosphate (1-16:0, 2-16:1) [cell envelope] <-> 1-phosphatidyl-1D-myo-inositol 4-phosphate (1-16:0, 2-16:1) [cytoplasm]

23. 1-phosphatidyl-1D-myo-inositol 4-phosphate (1-16:1, 2-16:1) transport, cell envelope-cytoplasm (r_3625)
   1-phosphatidyl-1D-myo-inositol 4-phosphate (1-16:1, 2-16:1) [cell envelope] <-> 1-phosphatidyl-1D-myo-inositol 4-phosphate (1-16:1, 2-16:1) [cytoplasm]

24. 1-phosphatidyl-1D-myo-inositol 4-phosphate (1-18:0, 2-16:1) transport, cell envelope-cytoplasm (r_3626)
   1-phosphatidyl-1D-myo-inositol 4-phosphate (1-18:0, 2-16:1) [cell envelope] <-> 1-phosphatidyl-1D-myo-inositol 4-phosphate (1-18:0, 2-16:1) [cytoplasm]

25. 1-phosphatidyl-1D-myo-inositol 4-phosphate (1-18:1, 2-16:1) transport, cell envelope-cytoplasm (r_3627)
   1-phosphatidyl-1D-myo-inositol 4-phosphate (1-18:1, 2-16:1) [cell envelope] <-> 1-phosphatidyl-1D-myo-inositol 4-phosphate (1-18:1, 2-16:1) [cytoplasm]

26. 1-phosphatidyl-1D-myo-inositol 4-phosphate (1-16:0, 2-18:1) transport, cell envelope-cytoplasm (r_3628)
   1-phosphatidyl-1D-myo-inositol 4-phosphate (1-16:0, 2-18:1) [cell envelope] <-> 1-phosphatidyl-1D-myo-inositol 4-phosphate (1-16:0, 2-18:1) [cytoplasm]

27. 1-phosphatidyl-1D-myo-inositol 4-phosphate (1-16:1, 2-18:1) transport, cell envelope-cytoplasm (r_3629)
   1-phosphatidyl-1D-myo-inositol 4-phosphate (1-16:1, 2-18:1) [cell envelope] <-> 1-phosphatidyl-1D-myo-inositol 4-phosphate (1-16:1, 2-18:1) [cytoplasm]

28. 1-phosphatidyl-1D-myo-inositol 4-phosphate (1-18:0, 2-18:1) transport, cell envelope-cytoplasm (r_3630)
   1-phosphatidyl-1D-myo-inositol 4-phosphate (1-18:0, 2-18:1) [cell envelope] <-> 1-phosphatidyl-1D-myo-inositol 4-phosphate (1-18:0, 2-18:1) [cytoplasm]

29. 1-phosphatidyl-1D-myo-inositol 4-phosphate (1-18:1, 2-18:1) transport, cell envelope-cytoplasm (r_3631)
   1-phosphatidyl-1D-myo-inositol 4-phosphate (1-18:1, 2-18:1) [cell envelope] <-> 1-phosphatidyl-1D-myo-inositol 4-phosphate (1-18:1, 2-18:1) [cytoplasm]

Genes: HNM1, PNS1